Cardiolipin Biosynthesis CL(16:0/18:0/20:0/21:0) (SMP0238121)

Organism: Homo sapiens
Category: Metabolite Pathway / Metabolic

Reactions among these elements:
1. Dihydroxyacetone phosphate + NADH => Glycerol 3-phosphate + NAD; catalysed by Glycerol-3-phosphate dehydrogenase [NAD(+)], cytoplasmic (GPD1)
2. LysoPA(16:0/0:0) + Stearoyl-CoA => PA(16:0/18:0) + Coenzyme A; catalysed by 1-Acyl-sn-glycerol-3-phosphate acyltransferase epsilon (AGPAT5)
3. Cytidine triphosphate + PA(16:0/18:0) => Pyrophosphate + CDP-DG(16:0/18:0); catalysed by Phosphatidate cytidylyltransferase 2 (CDS2)
4. CDP-DG(16:0/18:0) + Glycerol 3-phosphate => PGP(16:0/18:0) + Cytidine monophosphate; catalysed by CDP-diacylglycerol--glycerol-3-phosphate 3-phosphatidyltransferase, mitochondrial (PGS1)

Proteins:
Glycerol-3-phosphate dehydrogenase [NAD(+)], cytoplasmic (GPD1, P21695); 1-Acyl-sn-glycerol-3-phosphate acyltransferase epsilon (AGPAT5, Q9NUQ2); Phosphatidate cytidylyltransferase 2 (CDS2, O95674); CDP-diacylglycerol--glycerol-3-phosphate 3-phosphatidyltransferase, mitochondrial (PGS1, Q32NB8); Phosphatidylglycerophosphatase and protein-tyrosine phosphatase 1 (PTPMT1, Q8WUK0); Cardiolipin synthase (CRLS1, Q9UJA2); Glycerol-3-phosphate acyltransferase

Genes in the diagram:
GPAM

Metabolites:
CDP-DG(16:0/18:0); Coenzyme A; Cytidine monophosphate; Cytidine triphosphate; Dihydroxyacetone phosphate; Glycerol 3-phosphate; Hydrogen Ion; LysoPA(16:0/0:0); NAD; NADH; PA(16:0/18:0); PG(16:0/16:0); PGP(16:0/18:0); Phosphate; Pyrophosphate; Stearoyl-CoA; Water

Description:
Cardiolipin (CL) is an important component of the inner mitochondrial membrane where it constitutes about 20% of the total lipid composition. It is essential for the optimal function of numerous enzymes that are involved in mitochondrial energy metabolism (Wikipedia). Cardiolipin biosynthesis occurs mainly in the mitochondria, but there also exists an alternative synthesis route for CDP-diacylglycerol that takes place in the endoplasmic reticulum. This second route may supplement this pathway. All membrane-localized enzymes are coloured dark green in the image. First, dihydroxyacetone phosphate (or glycerone phosphate) from glycolysis is used by the cytosolic enzyme glycerol-3-phosphate dehydrogenase [NAD(+)] to synthesize sn-glycerol 3-phosphate. Second, the mitochondrial outer membrane enzyme glycerol-3-phosphate acyltransferase esterifies an acyl-group to the sn-1 position of sn-glycerol 3-phosphate to form 1-acyl-sn-glycerol 3-phosphate (lysophosphatidic acid or LPA). Third, the enzyme 1-acyl-sn-glycerol-3-phosphate acyltransferase converts LPA into phosphatidic acid (PA or 1,2-diacyl-sn-glycerol 3-phosphate) by esterifying an acyl-group to the sn-2 position of the glycerol backbone. PA is then transferred to the inner mitochondrial membrane to continue cardiolipin synthesis. Fourth, magnesium-dependent phosphatidate cytidylyltransferase catalyzes the conversion of PA into CDP-diacylglycerol. Fifth, CDP-diacylglycerol--glycerol-3-phosphate 3-phosphatidyltransferase synthesizes phosphatidylglycerophosphate (PGP). Sixth, phosphatidylglycerophosphatase and protein-tyrosine phosphatase dephosphorylates PGP to form phosphatidylglycerol (PG). Last, cardiolipin synthase catalyzes the synthesis of cardiolipin by transferring a phosphatidyl group from a second CDP-diacylglycerol to PG. It requires a divalent metal cation cofactor.

References:
PMID 16678169, PMID 21173190, PMID 22409430, PMID 16460752, PMID 24549054, PMID 7772607, PMID 14702039, PMID 17974005